GCF_964063385.1_Latilactobacillus_curvatus_J116_protein_gapfilled_noO2_appliedMedium (Shinzen31/content): Glutathione metabolism
Organism: an organism or community that the file does not name
3 reactions and 2 genes.
The model file names no subsystems; reactions are grouped by the subsystem or pathway that their identifiers have in BiGG, VMH, KEGG or MetaCyc, so a group may be only a fragment of its pathway.

reaction | equation | compartment | EC | gene rule | PMID
rxn00650_c0: L-cysteinylglycine dipeptidase | Cys-Gly + H2O <=> Glycine + L-Cysteine | cytosol | 3.4.11.1, 3.4.11.2, 3.4.11.23 | WP_004270776.1 | -
rxn00351_c0: gamma-L-Glutamyl-L-cysteine:glycine ligase (ADP-forming) | gamma-Glutamylcysteine + ATP + Glycine => ADP + Phosphate + GSH + H+ | cytosol | 6.3.2.3 | WP_076787022.1 | -
rxn00646_c0: L-Glutamate:L-cysteine gamma-ligase (ADP-forming) | ATP + L-Glutamate + L-Cysteine => ADP + Phosphate + H+ + gamma-Glutamylcysteine | cytosol | 6.3.2.2 | WP_076787022.1 | -

Genes: WP_004270776.1, WP_076787022.1